# Cardiolipin Biosynthesis CL(22:5(7Z,10Z,13Z,16Z,19Z)/14:0/16:0/18:1(9Z)) (SMP0308482)

Organism: Mus musculus
Category: Metabolite Pathway / Metabolic

## Summary
Cardiolipin (CL) is an important component of the inner mitochondrial membrane where it constitutes about 20% of the total lipid composition. It is essential for the optimal function of numerous enzymes that are involved in mitochondrial energy metabolism (Wikipedia). Cardiolipin biosynthesis occurs mainly in the mitochondria, but there also exists an alternative synthesis route for CDP-diacylglycerol that takes place in the endoplasmic reticulum. This second route may supplement this pathway. All membrane-localized enzymes are coloured dark green in the image. First, dihydroxyacetone phosphate (or glycerone phosphate) from glycolysis is used by the cytosolic enzyme glycerol-3-phosphate dehydrogenase [NAD(+)] to synthesize sn-glycerol 3-phosphate. Second, the mitochondrial outer membrane enzyme glycerol-3-phosphate acyltransferase esterifies an acyl-group to the sn-1 position of sn-glycerol 3-phosphate to form 1-acyl-sn-glycerol 3-phosphate (lysophosphatidic acid or LPA). Third, the enzyme 1-acyl-sn-glycerol-3-phosphate acyltransferase converts LPA into phosphatidic acid (PA or 1,2-diacyl-sn-glycerol 3-phosphate) by esterifying an acyl-group to the sn-2 position of the glycerol backbone. PA is then transferred to the inner mitochondrial membrane to continue cardiolipin synthesis. Fourth, magnesium-dependent phosphatidate cytidylyltransferase catalyzes the conversion of PA into CDP-diacylglycerol. Fifth, CDP-diacylglycerol--glycerol-3-phosphate 3-phosphatidyltransferase synthesizes phosphatidylglycerophosphate (PGP). Sixth, phosphatidylglycerophosphatase and protein-tyrosine phosphatase dephosphorylates PGP to form phosphatidylglycerol (PG). Last, cardiolipin synthase catalyzes the synthesis of cardiolipin by transferring a phosphatidyl group from a second CDP-diacylglycerol to PG. It requires a divalent metal cation cofactor.

## References
PMID 3027100, PMID 3755721, PMID 3015943, PMID 1721057, PMID 16682971, PMID 16141072